One subsystem of AGORA2 Staphylococcus aureus subsp aureus Mu3, a genome-scale metabolic model of Staphylococcus aureus subsp aureus Mu3, version 2.01: 10 reactions and 9 genes.

reaction | equation | compartment | EC | gene rule | PMID
5aizc decarboxylase | 5-amino-1-(5-phospho-D-ribosyl)imidazole-4-carboxylate + H+ -> 5-amino-1-(5-phospho-D-ribosyl)imidazole + CO2 | cytosol | 4.1.1.21 | (SAHV_RS05610 and SAHV_RS05605) or SAHV_RS05610 or SAHV_RS05605 | -
adenosine hydrolase | Adenosine + H2O -> Adenine + D-ribose | cytosol | 3.2.2.8 | SAHV_RS01235 | -
Purine-Nucleoside Phosphorylase (Deoxyadenosine) | 2-deoxyadenosine + phosphate <-> 2-Deoxy-D-ribose 1-phosphate + Adenine | cytosol | 2.4.2.1 | SAHV_RS11555 or SAHV_RS00680 | -
Purine-Nucleoside Phosphorylase (Deoxyguanosine) | Deoxyguanosine + phosphate <-> 2-Deoxy-D-ribose 1-phosphate + Guanine | cytosol | 2.4.2.1, 2.4.2.4 | SAHV_RS00680 or SAHV_RS11555 | -
Purine-Nucleoside Phosphorylase (Deoxyinosine) | Deoxyinosine + phosphate <-> 2-Deoxy-D-ribose 1-phosphate + Hypoxanthine | cytosol | 2.4.2.1, 2.4.2.4 | SAHV_RS00680 or SAHV_RS11555 | -
Purine-Nucleoside Phosphorylase (Inosine) | Inosine + phosphate <-> Hypoxanthine + alpha-D-Ribose 1-phosphate | cytosol | 2.4.2.1, 2.4.2.15 | SAHV_RS00680 or SAHV_RS11555 | -
Purine-Nucleoside Phosphorylase (Guanosine) | Guanosine + phosphate <-> Guanine + alpha-D-Ribose 1-phosphate | cytosol | 2.4.2.1, 2.4.2.15 | SAHV_RS00680 or SAHV_RS11555 | -
5-Nucleotidase (IMP) | H2O + IMP -> Inosine + phosphate | cytosol | 3.1.3.5, 3.1.3.99 | SAHV_RS00125 | -
xanthine phosphoribosyltransferase | 5-Phospho-alpha-D-ribose 1-diphosphate + Xanthine -> Diphosphate + Xanthosine 5-phosphate | cytosol | 2.4.2.22, 2.4.2.8 | 418127.6.393.peg | -
Xanthine phosphoribosyltransferase, reversible | Diphosphate + Xanthosine 5-phosphate <-> 5-Phospho-alpha-D-ribose 1-diphosphate + Xanthine | cytosol | 2.4.2.22, 2.4.2.8 | SAHV_RS02665 or SAHV_RS01995 | -

Subsystem: Purine catabolism